One subsystem of metaCycRxns (SysBioChalmers/RAVEN), a genome-scale metabolic model of an organism or community that the file does not name: 3 reactions.

reaction | equation | compartment | EC | gene rule | PMID
RXN1F-462 | UDP-glucose + Quercetin → 2-(3,4-dihydroxyphenyl)-3-(beta-D-glucopyranosyloxy)-5-hydroxy-4-oxo-4H-chromen-7-olate + H+ + UDP | several | 2.4.1.91 | - | -
quercetin 3-glucoside 2"-glucosyltransferase | UDP-glucose + 2-(3,4-dihydroxyphenyl)-3-(beta-D-glucopyranosyloxy)-5-hydroxy-4-oxo-4H-chromen-7-olate → QUOSP + UDP | several | 2.4.1.239 | - | 17314094, 6462109
quercetin 3-glycoside 2"-glucosyltransferase | UDP-glucose + QUOSP → Quercetin 3-sophorotrioside + H+ + UDP | several | 2.4.1.240 | - | 6462109

Subsystem: quercetin triglucoside biosynthesis